One subsystem of ecModel (SysBioChalmers/EnzymeConstrained_humanModels), a genome-scale metabolic model of Homo sapiens: 959 reactions and 56 genes (part 6 of 6).

- CoA [mitochondria] + FAD [mitochondria] + H2O [mitochondria] + NAD+ [mitochondria] + Nonanoyl Coenzyme A [mitochondria] + 1.5288e-07 prot_P11310 [extracellular] + 1.5288e-07 prot_P30084 [extracellular] + 1.5288e-07 prot_Q16836 [extracellular] + 1.5288e-07 prot_P42765 [extracellular] -> acetyl-CoA [mitochondria] + FADH2 [mitochondria] + H+ [mitochondria] + NADH [mitochondria] + Heptanoyl Coenzyme A [mitochondria]. Fatty Acid Beta Oxidation (C9->C7), Mitochondrial (No1), encoded by ACADM and ECHS1 and HADH and ACAA2.
- CoA [mitochondria] + FAD [mitochondria] + H2O [mitochondria] + NAD+ [mitochondria] + Heptanoyl Coenzyme A [mitochondria] + 1.5288e-07 prot_P11310 [extracellular] + 1.5288e-07 prot_P30084 [extracellular] + 1.5288e-07 prot_Q16836 [extracellular] + 1.5288e-07 prot_P42765 [extracellular] -> acetyl-CoA [mitochondria] + FADH2 [mitochondria] + H+ [mitochondria] + NADH [mitochondria] + Pentanoyl Coenzyme A [mitochondria]. Fatty Acid Beta Oxidation (C7->C5), Mitochondrial (No1), encoded by ACADM and ECHS1 and HADH and ACAA2.
- CoA [mitochondria] + FAD [mitochondria] + H2O [mitochondria] + NAD+ [mitochondria] + Pentanoyl Coenzyme A [mitochondria] + 1.5288e-07 prot_P16219 [extracellular] + 1.5288e-07 prot_P30084 [extracellular] + 1.5288e-07 prot_Q16836 [extracellular] + 1.5288e-07 prot_P42765 [extracellular] -> acetyl-CoA [mitochondria] + FADH2 [mitochondria] + H+ [mitochondria] + NADH [mitochondria] + propanoyl-CoA [mitochondria]. Fatty Acid Beta Oxidation (C5->C3), Mitochondrial (No1), encoded by ACADS and ECHS1 and HADH and ACAA2.
- CoA [mitochondria] + FAD [mitochondria] + H2O [mitochondria] + linoleoyl-CoA [mitochondria] + NAD+ [mitochondria] + 6.825e-06 prot_P49748 [extracellular] + 6.825e-06 prot_P40939 [extracellular] + 6.825e-06 prot_P55084 [extracellular] -> acetyl-CoA [mitochondria] + FADH2 [mitochondria] + H+ [mitochondria] + NADH [mitochondria] + 7,10-Hexadecadienoyl Coenzyme A [mitochondria]. Fatty Acid Beta Oxidation (C18:2->C16:2), Mitochondrial (No1), encoded by ACADVL and HADHA and HADHB.
- CoA [mitochondria] + FAD [mitochondria] + H2O [mitochondria] + NAD+ [mitochondria] + 7,10-Hexadecadienoyl Coenzyme A [mitochondria] + 6.825e-06 prot_P49748 [extracellular] + 6.825e-06 prot_P40939 [extracellular] + 6.825e-06 prot_P55084 [extracellular] -> acetyl-CoA [mitochondria] + FADH2 [mitochondria] + H+ [mitochondria] + NADH [mitochondria] + 5,8-Tetradecadienoyl Coenzyme A [mitochondria]. Fatty Acid Beta Oxidation (C16:2->C14:2), Mitochondrial (No1), encoded by ACADVL and HADHA and HADHB.
- FAD [mitochondria] + H2O [mitochondria] + linoleoyl-CoA [mitochondria] + 2.3837e-06 prot_P49748 [extracellular] + 2.3837e-06 prot_P40939 [extracellular] -> FADH2 [mitochondria] + 3-Hydroxyoctadecadienoyl Coenzyme A [mitochondria]. Fatty Acid Beta Oxidation (C18:2->C18:2Oh), Mitochondrial (No1), encoded by ACADVL and HADHA.
- (4Z,7Z,10Z,13Z,16Z)-docosapentaenoyl-CoA [mitochondria] + FAD [mitochondria] + 6.825e-06 prot_P49748 [extracellular] -> FADH2 [mitochondria] + 2,4,7,10,13,16-Docosahexenoyl Coenzyme A [mitochondria]. Fatty Acid Beta Oxidation (C22:5->C22:6), Mitochondrial (No1), encoded by ACADVL.
- H+ [mitochondria] + NADPH [mitochondria] + 2,4,7,10,13,16-Docosahexenoyl Coenzyme A [mitochondria] + 2.924e-05 prot_Q16698 [extracellular] -> NADP+ [mitochondria] + 3,7,10,13,16-Docosapentenoyl Coenzyme A [mitochondria]. Fatty Acid Beta Oxidation (C22:6->C22:5), Mitochondrial (No1), encoded by DECR1.
- 3,7,10,13,16-Docosapentenoyl Coenzyme A [mitochondria] + 1.0175e-05 prot_P42126 [extracellular] -> 2,7,10,13,16-Docosapentenoyl Coenzyme A [mitochondria]. Isomerization (C22:5), Mitochondrial (No1), encoded by ECI1.
- CoA [mitochondria] + H2O [mitochondria] + NAD+ [mitochondria] + 2,7,10,13,16-Docosapentenoyl Coenzyme A [mitochondria] + 1.8769e-05 prot_P40939 [extracellular] + 1.8769e-05 prot_P55084 [extracellular] -> acetyl-CoA [mitochondria] + H+ [mitochondria] + NADH [mitochondria] + 5,8,11,14-Eicosatetraenoyl Coenzyme A [mitochondria]. Fatty Acid Beta Oxidation (C22:5->C20:4), Mitochondrial (No1), encoded by HADHA and HADHB.
- CoA [mitochondria] + FAD [mitochondria] + H2O [mitochondria] + NAD+ [mitochondria] + 5,8,11,14-Eicosatetraenoyl Coenzyme A [mitochondria] + 6.825e-06 prot_P49748 [extracellular] + 6.825e-06 prot_P40939 [extracellular] + 6.825e-06 prot_P55084 [extracellular] -> acetyl-CoA [mitochondria] + FADH2 [mitochondria] + H+ [mitochondria] + NADH [mitochondria] + 3,6,9,12-Octadecatetraenoyl Coenzyme A [mitochondria]. Fatty Acid Beta Oxidation (C20:4->C18:4), Mitochondrial (No1), encoded by ACADVL and HADHA and HADHB.
- 3,6,9,12-Octadecatetraenoyl Coenzyme A [mitochondria] + 1.0175e-05 prot_P42126 [extracellular] -> 2,6,9,12-Octadecatetraenoyl Coenzyme A [mitochondria]. Isomerization of (C18:4), Mitochondrial (No1), encoded by ECI1.
- CoA [mitochondria] + H2O [mitochondria] + NAD+ [mitochondria] + 2,6,9,12-Octadecatetraenoyl Coenzyme A [mitochondria] + 1.8769e-05 prot_P40939 [extracellular] + 1.8769e-05 prot_P55084 [extracellular] -> acetyl-CoA [mitochondria] + H+ [mitochondria] + NADH [mitochondria] + 4,7,10-Hexadecatrienoyl Coenzyme A [mitochondria]. Fatty Acid Beta Oxidation (C18:4->C16:3), Mitochondrial (No1), encoded by HADHA and HADHB.
- (4Z,7Z,10Z,13Z,16Z,19Z)-docosahexaenoyl-CoA [mitochondria] + FAD [mitochondria] + 6.825e-06 prot_P49748 [extracellular] -> FADH2 [mitochondria] + 2,4,7,10,13,16,19-Docosaheptenoyl Coenzyme A [mitochondria]. Fatty Acid Beta Oxidation (C22:6->C22:7), Mitochondrial (No1), encoded by ACADVL.
- H+ [mitochondria] + NADPH [mitochondria] + 2,4,7,10,13,16,19-Docosaheptenoyl Coenzyme A [mitochondria] + 2.924e-05 prot_Q16698 [extracellular] -> NADP+ [mitochondria] + 3,7,10,13,16,19-Docosahexenoyl Coenzyme A [mitochondria]. Fatty Acid Beta Oxidation (C22:7->C22:6), Mitochondrial (No1), encoded by DECR1.
- 3,7,10,13,16,19-Docosahexenoyl Coenzyme A [mitochondria] + 1.0175e-05 prot_P42126 [extracellular] -> 2,7,10,13,16,19-Docosahexenoyl Coenzyme A [mitochondria]. Isomerization (C22:6), Mitochondrial (No1), encoded by ECI1.
- CoA [mitochondria] + H2O [mitochondria] + NAD+ [mitochondria] + 2,7,10,13,16,19-Docosahexenoyl Coenzyme A [mitochondria] + 6.825e-06 prot_P49748 [extracellular] + 6.825e-06 prot_P40939 [extracellular] + 6.825e-06 prot_P55084 [extracellular] -> acetyl-CoA [mitochondria] + H+ [mitochondria] + NADH [mitochondria] + 5,8,11,14,17-Eicosapentenoyl Coenzyme A [mitochondria]. Fatty Acid Beta Oxidation (C22:6->C20:5), Mitochondrial (No1), encoded by ACADVL and HADHA and HADHB.
- CoA [mitochondria] + FAD [mitochondria] + H2O [mitochondria] + NAD+ [mitochondria] + 5,8,11,14,17-Eicosapentenoyl Coenzyme A [mitochondria] + 6.825e-06 prot_P49748 [extracellular] + 6.825e-06 prot_P40939 [extracellular] + 6.825e-06 prot_P55084 [extracellular] -> acetyl-CoA [mitochondria] + FADH2 [mitochondria] + H+ [mitochondria] + NADH [mitochondria] + 3,6,9,12,15-Octadecapentenoyl Coenzyme A [mitochondria]. Fatty Acid Beta Oxidation (C20:5->C18:5), Mitochondrial (No1), encoded by ACADVL and HADHA and HADHB.
- 3,6,9,12,15-Octadecapentenoyl Coenzyme A [mitochondria] + 1.0175e-05 prot_P42126 [extracellular] -> 2,6,9,12,15-Octadecapentenoyl Coenzyme A [mitochondria]. Isomerization (C18:5), Mitochondrial (No1), encoded by ECI1.
- CoA [mitochondria] + H2O [mitochondria] + NAD+ [mitochondria] + 2,6,9,12,15-Octadecapentenoyl Coenzyme A [mitochondria] + 6.825e-06 prot_P49748 [extracellular] + 6.825e-06 prot_P40939 [extracellular] + 6.825e-06 prot_P55084 [extracellular] -> acetyl-CoA [mitochondria] + H+ [mitochondria] + NADH [mitochondria] + 4,7,10,13-Hexadecatetraenoyl Coenzyme A [mitochondria]. Fatty Acid Beta Oxidation (C18:5->C16:4), Mitochondrial (No1), encoded by ACADVL and HADHA and HADHB.
- H2O + 5,8,11,14,17-Eicosapentenoyl Coenzyme A -> pmet_5EIPENCm in the mitochondria. Hydrolysis of 5, 8, 11, 14, 17-Eicosapentenoylcoa to 5, 8, 11, 14, 17-Eicosapentenoic Acid (arm), encoded by ACOT7 or ACOT8 or ACOT13 or ACOT2.
- 8.4175e-07 prot_O00154 [extracellular] + pmet_5EIPENCm [mitochondria] -> CoA [mitochondria] + H+ [mitochondria] + 5,8,11,14,17-Eicosapentenoic Acid [mitochondria]. Hydrolysis of 5, 8, 11, 14, 17-Eicosapentenoylcoa to 5, 8, 11, 14, 17-Eicosapentenoic Acid (No1), encoded by ACOT7.
- 1.5964e-07 prot_O14734 [extracellular] + pmet_5EIPENCm [mitochondria] -> CoA [mitochondria] + H+ [mitochondria] + 5,8,11,14,17-Eicosapentenoic Acid [mitochondria]. Hydrolysis of 5, 8, 11, 14, 17-Eicosapentenoylcoa to 5, 8, 11, 14, 17-Eicosapentenoic Acid (No2), encoded by ACOT8.
- 1.5964e-07 prot_Q9NPJ3 [extracellular] + pmet_5EIPENCm [mitochondria] -> CoA [mitochondria] + H+ [mitochondria] + 5,8,11,14,17-Eicosapentenoic Acid [mitochondria]. Hydrolysis of 5, 8, 11, 14, 17-Eicosapentenoylcoa to 5, 8, 11, 14, 17-Eicosapentenoic Acid (No3), encoded by ACOT13.
- 8.4175e-07 prot_P49753 [extracellular] + pmet_5EIPENCm [mitochondria] -> CoA [mitochondria] + H+ [mitochondria] + 5,8,11,14,17-Eicosapentenoic Acid [mitochondria]. Hydrolysis of 5, 8, 11, 14, 17-Eicosapentenoylcoa to 5, 8, 11, 14, 17-Eicosapentenoic Acid (No4), encoded by ACOT2.
- behenic acid [endoplasmic reticulum] + NADPH [endoplasmic reticulum] + O2 [endoplasmic reticulum] + 0.0006065 prot_P78329 [extracellular] + 0.0006065 prot_Q08477 [extracellular] -> H2O [endoplasmic reticulum] + NADP+ [endoplasmic reticulum] + W-Hydroxydocosanoicacid [endoplasmic reticulum]. Fatty Acid Omega Oxidation (C22->W-Ohc22), Endoplasmatic Reticulum (No1), encoded by CYP4F2 and CYP4F3.
- W-Hydroxydocosanoicacid [endoplasmic reticulum] -> W-Hydroxydocosanoicacid [cytosol]. Transport of W-Hydroxydocosanoic Acid by Diffusion, no gene assigned.
- W-Hydroxydocosanoicacid [cytosol] -> W-Hydroxydocosanoicacid [endoplasmic reticulum]. Transport of W-Hydroxydocosanoic Acid by Diffusion (reversible), no gene assigned.
- H2O [cytosol] + 2 NAD+ [cytosol] + W-Hydroxydocosanoicacid [cytosol] + 0.00015873 prot_P11766 [extracellular] + 0.00015873 prot_P51648 [extracellular] -> 2 H+ [cytosol] + 2 NADH [cytosol] + Docosanedioicacid [cytosol]. Fatty Acid Omega Oxidation (W-Ohc22->C22Dc) (No1), encoded by ALDH3A2 and ADH5.
- (15Z)-tetracosenoyl-CoA [peroxisome] + CoA [peroxisome] + H2O [peroxisome] + NAD+ [peroxisome] + O2 [peroxisome] + 1.5288e-07 prot_Q08426 [extracellular] + 1.5288e-07 prot_Q15067 [extracellular] + 1.5288e-07 prot_P09110 [extracellular] + 1.5288e-07 prot_P51659 [extracellular] -> acetyl-CoA [peroxisome] + H+ [peroxisome] + H2O2 [peroxisome] + NADH [peroxisome] + 13-Docosenoyl Coenzyme A [peroxisome]. Fatty Acid Beta Oxidation (C24:1->C22:1), Peroxisomal (No1), encoded by ACAA1 and EHHADH and HSD17B4 and ACOX1.
- CoA [peroxisome] + H2O [peroxisome] + NAD+ [peroxisome] + O2 [peroxisome] + 13-Docosenoyl Coenzyme A [peroxisome] + 1.5288e-07 prot_Q08426 [extracellular] + 1.5288e-07 prot_Q15067 [extracellular] + 1.5288e-07 prot_P09110 [extracellular] + 1.5288e-07 prot_P51659 [extracellular] -> acetyl-CoA [peroxisome] + H+ [peroxisome] + H2O2 [peroxisome] + NADH [peroxisome] + 11-Eicosenoyl Coenzyme A [peroxisome]. Fatty Acid Beta Oxidation (C22:1->C20:1), Peroxisomal (No1), encoded by ACAA1 and EHHADH and HSD17B4 and ACOX1.
- CoA [peroxisome] + H2O [peroxisome] + NAD+ [peroxisome] + O2 [peroxisome] + 11-Eicosenoyl Coenzyme A [peroxisome] + 1.5288e-07 prot_Q08426 [extracellular] + 1.5288e-07 prot_Q15067 [extracellular] + 1.5288e-07 prot_P09110 [extracellular] + 1.5288e-07 prot_P51659 [extracellular] -> acetyl-CoA [peroxisome] + H+ [peroxisome] + H2O2 [peroxisome] + NADH [peroxisome] + 9-Octadecenoyl Coenzyme A [peroxisome]. Fatty Acid Beta Xoidation (C20:1->C18:1), Peroxisomal (No1), encoded by ACAA1 and EHHADH and HSD17B4 and ACOX1.
- CoA [peroxisome] + H2O [peroxisome] + NAD+ [peroxisome] + O2 [peroxisome] + 9-Octadecenoyl Coenzyme A [peroxisome] + 1.5288e-07 prot_Q08426 [extracellular] + 1.5288e-07 prot_Q15067 [extracellular] + 1.5288e-07 prot_P09110 [extracellular] + 1.5288e-07 prot_P51659 [extracellular] -> acetyl-CoA [peroxisome] + H+ [peroxisome] + H2O2 [peroxisome] + NADH [peroxisome] + 7-Hexadecenoyl Coenzyme A [peroxisome]. Fatty Acid Beta Xoidation (C18:1->C16:1), Peroxisomal (No1), encoded by ACAA1 and EHHADH and HSD17B4 and ACOX1.
- CoA [peroxisome] + H2O [peroxisome] + NAD+ [peroxisome] + O2 [peroxisome] + 7-Hexadecenoyl Coenzyme A [peroxisome] + 1.5288e-07 prot_Q08426 [extracellular] + 1.5288e-07 prot_Q15067 [extracellular] + 1.5288e-07 prot_P09110 [extracellular] + 1.5288e-07 prot_P51659 [extracellular] -> acetyl-CoA [peroxisome] + H+ [peroxisome] + H2O2 [peroxisome] + NADH [peroxisome] + 5-Tetradecenoyl Coenzyme A [peroxisome]. Fatty Acid Beta Xoidation (C16:1->C14:1), Peroxisomal (No1), encoded by ACAA1 and EHHADH and HSD17B4 and ACOX1.
- CoA [peroxisome] + H2O [peroxisome] + NAD+ [peroxisome] + O2 [peroxisome] + 5-Tetradecenoyl Coenzyme A [peroxisome] + 1.5288e-07 prot_Q08426 [extracellular] + 1.5288e-07 prot_Q15067 [extracellular] + 1.5288e-07 prot_P09110 [extracellular] + 1.5288e-07 prot_P51659 [extracellular] -> (3Z)-dodecenoyl-CoA [peroxisome] + acetyl-CoA [peroxisome] + H+ [peroxisome] + H2O2 [peroxisome] + NADH [peroxisome]. Fatty Acid Beta Xoidation (C14:1->C12:1), Peroxisomal (No1), encoded by ACAA1 and EHHADH and HSD17B4 and ACOX1.
- 16-hydroxyhexadecanoic acid [cytosol] + H2O [cytosol] + 2 NAD+ [cytosol] + 0.00015873 prot_P11766 [extracellular] + 0.00015873 prot_P51648 [extracellular] -> 2 H+ [cytosol] + 2 NADH [cytosol] + Hexadecanediocacid [cytosol]. Fatty Acid Omega Oxidation (W-Ohc16->C16Dc) (No1), encoded by ALDH3A2 and ADH5.
- Hexadecanediocacid [cytosol] -> Hexadecanediocacid [endoplasmic reticulum]. Transport of Hexadecanedioc Acid by Diffusion, no gene assigned.
- Hexadecanediocacid [endoplasmic reticulum] -> Hexadecanediocacid [cytosol]. Transport of Hexadecanedioc Acid by Diffusion (reversible), no gene assigned.
- ATP [endoplasmic reticulum] + CoA [endoplasmic reticulum] + Hexadecanediocacid [endoplasmic reticulum] + 0.0095785 prot_Q9ULC5 [extracellular] -> AMP [endoplasmic reticulum] + PPi [endoplasmic reticulum] + Hexadecanedioyl Coenzyme A [endoplasmic reticulum]. Fatty Acid Activation (C16Dc), Endoplasmatic Reticulum (No1), encoded by ACSL5.
- (6Z,9Z)-octadecadienoyl-CoA [mitochondria] + CoA [mitochondria] + FAD [mitochondria] + H2O [mitochondria] + NAD+ [mitochondria] + 6.825e-06 prot_P49748 [extracellular] + 6.825e-06 prot_P40939 [extracellular] + 6.825e-06 prot_P55084 [extracellular] -> acetyl-CoA [mitochondria] + FADH2 [mitochondria] + H+ [mitochondria] + NADH [mitochondria] + Trans7,10-Hexadecadienoyl Coenzyme A [mitochondria]. Fatty Acid Beta Oxidation Trans (C18:2->C16:2), Mitochondrial (No1), encoded by ACADVL and HADHA and HADHB.
- FAD [mitochondria] + H2O [mitochondria] + Trans7,10-Hexadecadienoyl Coenzyme A [mitochondria] + 2.3837e-06 prot_P49748 [extracellular] + 2.3837e-06 prot_P40939 [extracellular] -> FADH2 [mitochondria] + 3-Hydroxy Trans7,10-Hexadecadienoyl Coenzyme A [mitochondria]. Fatty Acid Beta Oxidation (C16:2->C16:2Oh), Mitochondrial (No1), encoded by ACADVL and HADHA.
- CoA [mitochondria] + FAD [mitochondria] + H2O [mitochondria] + NAD+ [mitochondria] + Trans7,10-Hexadecadienoyl Coenzyme A [mitochondria] + 6.825e-06 prot_P49748 [extracellular] + 6.825e-06 prot_P40939 [extracellular] + 6.825e-06 prot_P55084 [extracellular] -> acetyl-CoA [mitochondria] + FADH2 [mitochondria] + H+ [mitochondria] + NADH [mitochondria] + Trans5,8Tetradecadienoyl Coenzyme A [mitochondria]. Fatty Acid Beta Oxidation Trans (C16:2->C14:2), Mitochondrial (No1), encoded by ACADVL and HADHA and HADHB.
- FAD [mitochondria] + H2O [mitochondria] + Trans5,8Tetradecadienoyl Coenzyme A [mitochondria] + 2.3837e-06 prot_P49748 [extracellular] + 2.3837e-06 prot_P40939 [extracellular] -> FADH2 [mitochondria] + 3-Hydroxy Trans5,8Tetradecadienoyl Coenzyme A [mitochondria]. Fatty Acid Beta Oxidation (C14:2->C14:2Oh), Mitochondrial (No1), encoded by ACADVL and HADHA.
- CoA [mitochondria] + FAD [mitochondria] + H2O [mitochondria] + NAD+ [mitochondria] + Trans5,8Tetradecadienoyl Coenzyme A [mitochondria] + 6.825e-06 prot_P49748 [extracellular] + 6.825e-06 prot_P40939 [extracellular] + 6.825e-06 prot_P55084 [extracellular] -> acetyl-CoA [mitochondria] + FADH2 [mitochondria] + H+ [mitochondria] + NADH [mitochondria] + Trans3,6Dodecadienoyl Coenzyme A [mitochondria]. Fatty Acid Beta Oxidation Trans (C14:2->C12:2), Mitochondrial (No1), encoded by ACADVL and HADHA and HADHB.
- Trans3,6Dodecadienoyl Coenzyme A [mitochondria] + 1.0175e-05 prot_P42126 [extracellular] -> Trans2,6Dodecadienoyl Coenzyme A [mitochondria]. Isomerization Trans (C12:2), Mitochondrial (No1), encoded by ECI1.
- CoA [mitochondria] + H2O [mitochondria] + NAD+ [mitochondria] + Trans2,6Dodecadienoyl Coenzyme A [mitochondria] + 1.5288e-07 prot_P30084 [extracellular] + 1.5288e-07 prot_Q16836 [extracellular] + 1.5288e-07 prot_P42765 [extracellular] -> acetyl-CoA [mitochondria] + H+ [mitochondria] + NADH [mitochondria] + Trans4Decenoyl Coenzyme A [mitochondria]. Fatty Acid Beta Oxidation Trans (C12:2->C10:1), Mitochondrial (No1), encoded by ECHS1 and HADH and ACAA2.
- FAD [mitochondria] + Trans4Decenoyl Coenzyme A [mitochondria] + 1.4468e-05 prot_P11310 [extracellular] -> FADH2 [mitochondria] + Cis2Trans4Decadienoyl Coenzyme A [mitochondria]. Fatty Acid Beta Oxidation Trans (C10:1->C10:2), Mitochondrial (No1), encoded by ACADM.
- H+ [mitochondria] + NADPH [mitochondria] + Cis2Trans4Decadienoyl Coenzyme A [mitochondria] + 2.924e-05 prot_Q16698 [extracellular] -> NADP+ [mitochondria] + trans-3-decenoyl-CoA [mitochondria]. Fatty Acid Beta Oxidation Trans (C10:2->C10:1), Mitochondrial (No1), encoded by DECR1.
- H2O + Trans7,10-Hexadecadienoyl Coenzyme A -> pmet_THEXDDm in the mitochondria. Hydrolysis of Trans7, 10-Hexadecadienoylcoa to 7Z, 10Z-Hexadecadienoic Acid (arm), encoded by ACOT7 or ACOT8 or ACOT13 or ACOT2.
- 8.4175e-07 prot_O00154 [extracellular] + pmet_THEXDDm [mitochondria] -> CoA [mitochondria] + H+ [mitochondria] + 7Z,10Z-Hexadecadienoic Acid [mitochondria]. Hydrolysis of Trans7, 10-Hexadecadienoylcoa to 7Z, 10Z-Hexadecadienoic Acid (No1), encoded by ACOT7.
- 1.5964e-07 prot_O14734 [extracellular] + pmet_THEXDDm [mitochondria] -> CoA [mitochondria] + H+ [mitochondria] + 7Z,10Z-Hexadecadienoic Acid [mitochondria]. Hydrolysis of Trans7, 10-Hexadecadienoylcoa to 7Z, 10Z-Hexadecadienoic Acid (No2), encoded by ACOT8.
- pmet_THEXDDm [mitochondria] + 1.5964e-07 prot_Q9NPJ3 [extracellular] -> CoA [mitochondria] + H+ [mitochondria] + 7Z,10Z-Hexadecadienoic Acid [mitochondria]. Hydrolysis of Trans7, 10-Hexadecadienoylcoa to 7Z, 10Z-Hexadecadienoic Acid (No3), encoded by ACOT13.
- 8.4175e-07 prot_P49753 [extracellular] + pmet_THEXDDm [mitochondria] -> CoA [mitochondria] + H+ [mitochondria] + 7Z,10Z-Hexadecadienoic Acid [mitochondria]. Hydrolysis of Trans7, 10-Hexadecadienoylcoa to 7Z, 10Z-Hexadecadienoic Acid (No4), encoded by ACOT2.
- ATP [cytosol] + cis-vaccenic acid [extracellular] + CoA [cytosol] -> pmet_OCT11EFATP [cytosol]. Uptake of Vaccenic Acid (arm), encoded by SLC27A5 or SLC27A1 or SLC27A2 or SLC27A3 or SLC27A4.
- 0.00017815 prot_Q9Y2P5 [extracellular] + pmet_OCT11EFATP [cytosol] -> AMP [cytosol] + PPi [cytosol] + 11-Octadecenoyl Coenzyme A [cytosol]. Uptake of Vaccenic Acid (No1), encoded by SLC27A5.
- 4.6296e-05 prot_Q6PCB7 [extracellular] + pmet_OCT11EFATP [cytosol] -> AMP [cytosol] + PPi [cytosol] + 11-Octadecenoyl Coenzyme A [cytosol]. Uptake of Vaccenic Acid (No2), encoded by SLC27A1.
- 0.0095785 prot_O14975 [extracellular] + pmet_OCT11EFATP [cytosol] -> AMP [cytosol] + PPi [cytosol] + 11-Octadecenoyl Coenzyme A [cytosol]. Uptake of Vaccenic Acid (No3), encoded by SLC27A2.
- 4.6296e-05 prot_Q5K4L6 [extracellular] + pmet_OCT11EFATP [cytosol] -> AMP [cytosol] + PPi [cytosol] + 11-Octadecenoyl Coenzyme A [cytosol]. Uptake of Vaccenic Acid (No4), encoded by SLC27A3.
- 4.6296e-05 prot_Q6P1M0 [extracellular] + pmet_OCT11EFATP [cytosol] -> AMP [cytosol] + PPi [cytosol] + 11-Octadecenoyl Coenzyme A [cytosol]. Uptake of Vaccenic Acid (No5), encoded by SLC27A4.
- FAD [mitochondria] + heptadecanoyl-CoA [mitochondria] + 0.00012346 prot_P28330 [extracellular] -> FADH2 [mitochondria] + Trans-Delta-2-Heptadecanoyl Coenzyme A [mitochondria]. Dehydrogenation of Heptadecanoyl Coa (No1), encoded by ACADL.
- H2O + Trans-Delta-2-Heptadecanoyl Coenzyme A -> pmet_HPDECEm in the mitochondria. Hydrolysis of Heptadecenoyl Coa (arm), encoded by ACOT7 or ACOT8 or ACOT13 or ACOT2.
- 8.4175e-07 prot_O00154 [extracellular] + pmet_HPDECEm [mitochondria] -> CoA [mitochondria] + H+ [mitochondria] + Trans-Delta-2-Heptadecanoic Acid [mitochondria]. Hydrolysis of Heptadecenoyl Coa (No1), encoded by ACOT7.
- 1.5964e-07 prot_O14734 [extracellular] + pmet_HPDECEm [mitochondria] -> CoA [mitochondria] + H+ [mitochondria] + Trans-Delta-2-Heptadecanoic Acid [mitochondria]. Hydrolysis of Heptadecenoyl Coa (No2), encoded by ACOT8.
- 1.5964e-07 prot_Q9NPJ3 [extracellular] + pmet_HPDECEm [mitochondria] -> CoA [mitochondria] + H+ [mitochondria] + Trans-Delta-2-Heptadecanoic Acid [mitochondria]. Hydrolysis of Heptadecenoyl Coa (No3), encoded by ACOT13.
- 8.4175e-07 prot_P49753 [extracellular] + pmet_HPDECEm [mitochondria] -> CoA [mitochondria] + H+ [mitochondria] + Trans-Delta-2-Heptadecanoic Acid [mitochondria]. Hydrolysis of Heptadecenoyl Coa (No4), encoded by ACOT2.
- H2O + trans,cis,cis-2,11,14-eicosatrienoyl-CoA -> pmet_EIC21114TRc in the cytosol. Hydrolysis of Trans, Cis, Cis-2, 11, 14-Eicosatrienoyl Coenzyme A to Trans, Cis, Cis-2, 11, 14-Eicosatrienoic Acid (arm), encoded by ACOT7 or ACOT13 or ACOT11 or ACOT1.
- 8.4175e-07 prot_O00154 [extracellular] + pmet_EIC21114TRc [cytosol] -> CoA [cytosol] + H+ [cytosol] + Trans,Cis,Cis-2,11,14-Eicosatrienoic Acid [cytosol]. Hydrolysis of Trans, Cis, Cis-2, 11, 14-Eicosatrienoyl Coenzyme A to Trans, Cis, Cis-2, 11, 14-Eicosatrienoic Acid (No1), encoded by ACOT7.
- 1.5964e-07 prot_Q9NPJ3 [extracellular] + pmet_EIC21114TRc [cytosol] -> CoA [cytosol] + H+ [cytosol] + Trans,Cis,Cis-2,11,14-Eicosatrienoic Acid [cytosol]. Hydrolysis of Trans, Cis, Cis-2, 11, 14-Eicosatrienoyl Coenzyme A to Trans, Cis, Cis-2, 11, 14-Eicosatrienoic Acid (No2), encoded by ACOT13.
- pmet_EIC21114TRc [cytosol] + 1.5964e-07 prot_Q8WXI4 [extracellular] -> CoA [cytosol] + H+ [cytosol] + Trans,Cis,Cis-2,11,14-Eicosatrienoic Acid [cytosol]. Hydrolysis of Trans, Cis, Cis-2, 11, 14-Eicosatrienoyl Coenzyme A to Trans, Cis, Cis-2, 11, 14-Eicosatrienoic Acid (No3), encoded by ACOT11.
- 8.4175e-07 prot_Q86TX2 [extracellular] + pmet_EIC21114TRc [cytosol] -> CoA [cytosol] + H+ [cytosol] + Trans,Cis,Cis-2,11,14-Eicosatrienoic Acid [cytosol]. Hydrolysis of Trans, Cis, Cis-2, 11, 14-Eicosatrienoyl Coenzyme A to Trans, Cis, Cis-2, 11, 14-Eicosatrienoic Acid (No4), encoded by ACOT1.
- ocosatetraenoylcarnitine [cytosol] -> ocosatetraenoylcarnitine [mitochondria]. Transport into the Mitochondria (Carnitine), encoded by SLC25A20.
- ocosatetraenoylcarnitine [mitochondria] -> ocosatetraenoylcarnitine [cytosol]. Transport into the Mitochondria (Carnitine) (reversible), encoded by SLC25A20.
- eicosanoylcarnitine [cytosol] -> eicosanoylcarnitine [mitochondria]. Transport into the Mitochondria (Carnitine), encoded by SLC25A20.
- eicosanoylcarnitine [mitochondria] -> eicosanoylcarnitine [cytosol]. Transport into the Mitochondria (Carnitine) (reversible), encoded by SLC25A20.
- L-palmitoylcarnitine [cytosol] -> L-palmitoylcarnitine [mitochondria]. C160 Transport into the Mitochondria, encoded by SLC25A20.
- L-palmitoylcarnitine [mitochondria] -> L-palmitoylcarnitine [cytosol]. C160 Transport into the Mitochondria (reversible), encoded by SLC25A20.
- palmitoleoyl-carnitine [cytosol] -> palmitoleoyl-carnitine [mitochondria]. C161 Transport into the Mitochondria (EC 2.3.1.21), encoded by SLC25A20.
- palmitoleoyl-carnitine [mitochondria] -> palmitoleoyl-carnitine [cytosol]. C161 Transport into the Mitochondria (reversible) (EC 2.3.1.21), encoded by SLC25A20.
- stearoylcarnitine [cytosol] -> stearoylcarnitine [mitochondria]. C180 Transport into the Mitochondria, encoded by SLC25A20.
- stearoylcarnitine [mitochondria] -> stearoylcarnitine [cytosol]. C180 Transport into the Mitochondria (reversible), encoded by SLC25A20.
- arachidonyl-carnitine [cytosol] -> arachidonyl-carnitine [mitochondria]. Arachidonic Acid Transport into the Mitochondria, encoded by SLC25A20.
- arachidonyl-carnitine [mitochondria] -> arachidonyl-carnitine [cytosol]. Arachidonic Acid Transport into the Mitochondria (reversible), encoded by SLC25A20.
- (7Z,10Z,13Z,16Z,19Z)-docosapentaenoylcarnitine [cytosol] -> (7Z,10Z,13Z,16Z,19Z)-docosapentaenoylcarnitine [mitochondria]. Transport into the Mitochondria (Carnitine), encoded by SLC25A20.
- (7Z,10Z,13Z,16Z,19Z)-docosapentaenoylcarnitine [mitochondria] -> (7Z,10Z,13Z,16Z,19Z)-docosapentaenoylcarnitine [cytosol]. Transport into the Mitochondria (Carnitine) (reversible), encoded by SLC25A20.
- (4Z,7Z,10Z,13Z,16Z)-docosapentaenoylcarnitine [cytosol] -> (4Z,7Z,10Z,13Z,16Z)-docosapentaenoylcarnitine [mitochondria]. Transport into the Mitochondria (Carnitine) (EC 3.5.4.12), encoded by SLC25A20.
- (4Z,7Z,10Z,13Z,16Z)-docosapentaenoylcarnitine [mitochondria] -> (4Z,7Z,10Z,13Z,16Z)-docosapentaenoylcarnitine [cytosol]. Transport into the Mitochondria (Carnitine) (reversible) (EC 3.5.4.12), encoded by SLC25A20.
- eicosatrienoylcarnitine [cytosol] -> eicosatrienoylcarnitine [mitochondria]. Transport into the Mitochondria (Carnitine), encoded by SLC25A20.
- eicosatrienoylcarnitine [mitochondria] -> eicosatrienoylcarnitine [cytosol]. Transport into the Mitochondria (Carnitine) (reversible), encoded by SLC25A20.
- (8Z,11Z,14Z,17Z)-eicosatetraenoylcarnitine [cytosol] -> (8Z,11Z,14Z,17Z)-eicosatetraenoylcarnitine [mitochondria]. Transport of 8Z,11Z,14Z,17Z-Eicosatetraenoylcarnitine, Mitochondrial, encoded by SLC25A20.
- (8Z,11Z,14Z,17Z)-eicosatetraenoylcarnitine [mitochondria] -> (8Z,11Z,14Z,17Z)-eicosatetraenoylcarnitine [cytosol]. Transport of 8Z,11Z,14Z,17Z-Eicosatetraenoylcarnitine, Mitochondrial (reversible), encoded by SLC25A20.
- FADH2 + Electron Transfer Flavoprotein Oxidized -> FAD + Electron Transfer Flavoprotein Reduced in the mitochondria. Electron Transfer Flavoprotein, encoded by ETFB and ETFA.
- ubiquinone [mitochondria] + Electron Transfer Flavoprotein Reduced [mitochondria] + 3.4125e-06 prot_Q16134 [extracellular] -> ubiquinol [mitochondria] + Electron Transfer Flavoprotein Oxidized [mitochondria]. Electron Transfer Flavoprotein-Ubiquinone Oxidoreductase (No1), encoded by ETFDH.
- heptadecanoylcarnitine [cytosol] -> heptadecanoylcarnitine [mitochondria]. Heptadecanoate Transport into the Mitochondria (EC 1.1.1.88), encoded by SLC25A20.
- heptadecanoylcarnitine [mitochondria] -> heptadecanoylcarnitine [cytosol]. Heptadecanoate Transport into the Mitochondria (reversible) (EC 1.1.1.88), encoded by SLC25A20.
- (6Z,9Z)-octadecadienoylcarnitine [cytosol] -> (6Z,9Z)-octadecadienoylcarnitine [mitochondria]. Transport into the Mitochondria (Carnitine) (EC 4.4.1.5), encoded by SLC25A20.
- (6Z,9Z)-octadecadienoylcarnitine [mitochondria] -> (6Z,9Z)-octadecadienoylcarnitine [cytosol]. Transport into the Mitochondria (Carnitine) (reversible) (EC 4.4.1.5), encoded by SLC25A20.
- linoleic-carnitine [cytosol] -> linoleic-carnitine [mitochondria]. Transport into the Mitochondria (Carnitine), encoded by SLC25A20.
- linoleic-carnitine [mitochondria] -> linoleic-carnitine [cytosol]. Transport into the Mitochondria (Carnitine) (reversible), encoded by SLC25A20.
- gamma-linolenoylcarnitine [cytosol] -> gamma-linolenoylcarnitine [mitochondria]. Transport into the Mitochondria (Carnitine), encoded by SLC25A20.
- gamma-linolenoylcarnitine [mitochondria] -> gamma-linolenoylcarnitine [cytosol]. Transport into the Mitochondria (Carnitine) (reversible), encoded by SLC25A20.
- O-propanoylcarnitine [cytosol] -> O-propanoylcarnitine [mitochondria]. Transport into the Mitochondria from Cytosol (Carnitine), encoded by SLC25A20.
- O-propanoylcarnitine [mitochondria] -> O-propanoylcarnitine [cytosol]. Transport into the Mitochondria from Cytosol (Carnitine) (reversible), encoded by SLC25A20.
- pentadecanoylcarnitine [cytosol] -> pentadecanoylcarnitine [mitochondria]. Pentadecanoate Transport into the Mitochondria (EC 4.2.1.17), encoded by SLC25A20.
- pentadecanoylcarnitine [mitochondria] -> pentadecanoylcarnitine [cytosol]. Pentadecanoate Transport into the Mitochondria (reversible) (EC 4.2.1.17), encoded by SLC25A20.
- (6Z,9Z,12Z,15Z)-octadecatetraenoylcarnitine [cytosol] -> (6Z,9Z,12Z,15Z)-octadecatetraenoylcarnitine [mitochondria]. Transport into the Mitochondria (Carnitine) (EC 2.4.99.7), encoded by SLC25A20.
- (6Z,9Z,12Z,15Z)-octadecatetraenoylcarnitine [mitochondria] -> (6Z,9Z,12Z,15Z)-octadecatetraenoylcarnitine [cytosol]. Transport into the Mitochondria (Carnitine) (reversible) (EC 2.4.99.7), encoded by SLC25A20.
- (5Z,8Z,11Z,14Z,17Z)-eicosapentaenoylcarnitine [cytosol] -> (5Z,8Z,11Z,14Z,17Z)-eicosapentaenoylcarnitine [mitochondria]. Transport into the Mitochondria (Carnitine) (EC 1.11.1.7), encoded by SLC25A20.
- (5Z,8Z,11Z,14Z,17Z)-eicosapentaenoylcarnitine [mitochondria] -> (5Z,8Z,11Z,14Z,17Z)-eicosapentaenoylcarnitine [cytosol]. Transport into the Mitochondria (Carnitine) (reversible) (EC 1.11.1.7), encoded by SLC25A20.
- ATP [cytosol] + CoA [cytosol] + Phytanate [cytosol] + 0.0095785 prot_O14975 [extracellular] -> AMP [cytosol] + phytanoyl-CoA [cytosol] + PPi [cytosol]. Fatty-Acid- Coenzyme A Ligase (No1), encoded by SLC27A2.
- AMP [cytosol] + phytanoyl-CoA [cytosol] + PPi [cytosol] + 0.00023148 prot_O14975 [extracellular] -> ATP [cytosol] + CoA [cytosol] + Phytanate [cytosol]. Fatty-Acid- Coenzyme A Ligase (reversible) (No1), encoded by SLC27A2.
- H2O [peroxisome] + phytanoyl-CoA [peroxisome] + 8.4175e-07 prot_P49753 [extracellular] -> CoA [peroxisome] + H+ [peroxisome] + Phytanate [peroxisome]. Peroxisomal Acyl Coenzyme A Thioesterase (No1), encoded by ACOT2.
- ATP [peroxisome] + CoA [peroxisome] + Phytanate [peroxisome] + 0.0095785 prot_O14975 [extracellular] -> AMP [peroxisome] + phytanoyl-CoA [peroxisome] + PPi [peroxisome]. Fatty Acid Activation (C16Br), Peroxisomal (No1), encoded by SLC27A2.
- FAD + linoleoyl-CoA -> pmet_RE1516X in the peroxisome. RE1516X (arm), encoded by ACOX3 or ACOX1.
- 12.8601 prot_O15254 [extracellular] + pmet_RE1516X [peroxisome] -> FADH2 [peroxisome] + trans,cis,cis-2,9,12-octadecatrienoyl-CoA [peroxisome]. RE1516X (No1), encoded by ACOX3.
- FADH2 + trans,cis,cis-2,9,12-octadecatrienoyl-CoA -> pmet_RE1516X_REV in the peroxisome. RE1516X (reversible) (arm), encoded by ACOX3 or ACOX1.
- 12.8601 prot_O15254 [extracellular] + pmet_RE1516X_REV [peroxisome] -> FAD [peroxisome] + linoleoyl-CoA [peroxisome]. RE1516X (reversible) (No1), encoded by ACOX3.
- 12.8601 prot_Q15067 [extracellular] + pmet_RE1516X_REV [peroxisome] -> FAD [peroxisome] + linoleoyl-CoA [peroxisome]. RE1516X (reversible) (No2), encoded by ACOX1.
- 12.8601 prot_Q15067 [extracellular] + pmet_RE1516X [peroxisome] -> FADH2 [peroxisome] + trans,cis,cis-2,9,12-octadecatrienoyl-CoA [peroxisome]. RE1516X (No2), encoded by ACOX1.
- cis,cis-palmito-7,10-dienoyl-CoA + FAD -> pmet_RE1517X in the peroxisome. RE1517X (arm), encoded by ACOX3 or ACOX1.
- 12.8601 prot_O15254 [extracellular] + pmet_RE1517X [peroxisome] -> FADH2 [peroxisome] + trans,cis,cis-2,7,10-hexadecatrienoyl-CoA [peroxisome]. RE1517X (No1), encoded by ACOX3.
- FADH2 + trans,cis,cis-2,7,10-hexadecatrienoyl-CoA -> pmet_RE1517X_REV in the peroxisome. RE1517X (reversible) (arm), encoded by ACOX3 or ACOX1.
- 12.8601 prot_O15254 [extracellular] + pmet_RE1517X_REV [peroxisome] -> cis,cis-palmito-7,10-dienoyl-CoA [peroxisome] + FAD [peroxisome]. RE1517X (reversible) (No1), encoded by ACOX3.
- 12.8601 prot_Q15067 [extracellular] + pmet_RE1517X_REV [peroxisome] -> cis,cis-palmito-7,10-dienoyl-CoA [peroxisome] + FAD [peroxisome]. RE1517X (reversible) (No2), encoded by ACOX1.
- 12.8601 prot_Q15067 [extracellular] + pmet_RE1517X [peroxisome] -> FADH2 [peroxisome] + trans,cis,cis-2,7,10-hexadecatrienoyl-CoA [peroxisome]. RE1517X (No2), encoded by ACOX1.
- cis,cis-myristo-5,8-dienoyl-CoA + FAD -> pmet_RE1518X in the peroxisome. RE1518X (arm), encoded by ACOX3 or ACOX1.
- 12.8601 prot_O15254 [extracellular] + pmet_RE1518X [peroxisome] -> FADH2 [peroxisome] + trans-2-cis,cis-5,8-tetradecatrienoyl-CoA [peroxisome]. RE1518X (No1), encoded by ACOX3.
- FADH2 + trans-2-cis,cis-5,8-tetradecatrienoyl-CoA -> pmet_RE1518X_REV in the peroxisome. RE1518X (reversible) (arm), encoded by ACOX3 or ACOX1.
- 12.8601 prot_O15254 [extracellular] + pmet_RE1518X_REV [peroxisome] -> cis,cis-myristo-5,8-dienoyl-CoA [peroxisome] + FAD [peroxisome]. RE1518X (reversible) (No1), encoded by ACOX3.
- 12.8601 prot_Q15067 [extracellular] + pmet_RE1518X_REV [peroxisome] -> cis,cis-myristo-5,8-dienoyl-CoA [peroxisome] + FAD [peroxisome]. RE1518X (reversible) (No2), encoded by ACOX1.
- 12.8601 prot_Q15067 [extracellular] + pmet_RE1518X [peroxisome] -> FADH2 [peroxisome] + trans-2-cis,cis-5,8-tetradecatrienoyl-CoA [peroxisome]. RE1518X (No2), encoded by ACOX1.
- cis,cis-3,6-dodecadienoyl-CoA -> pmet_RE1573X in the peroxisome. Dodecenoyl Coenzyme A Isomerase (arm), encoded by EHHADH or ECI2.
- 1.5288e-07 prot_Q08426 [extracellular] + pmet_RE1573X [peroxisome] -> trans,cis-lauro-2,6-dienoyl-CoA [peroxisome]. Dodecenoyl Coenzyme A Isomerase (No1), encoded by EHHADH.
- trans,cis-lauro-2,6-dienoyl-CoA -> pmet_RE1573X_REV in the peroxisome. Dodecenoyl Coenzyme A Isomerase (reversible) (arm), encoded by EHHADH or ECI2.
- 1.5288e-07 prot_Q08426 [extracellular] + pmet_RE1573X_REV [peroxisome] -> cis,cis-3,6-dodecadienoyl-CoA [peroxisome]. Dodecenoyl Coenzyme A Isomerase (reversible) (No1), encoded by EHHADH.
- 1.0175e-05 prot_O75521 [extracellular] + pmet_RE1573X_REV [peroxisome] -> cis,cis-3,6-dodecadienoyl-CoA [peroxisome]. Dodecenoyl Coenzyme A Isomerase (reversible) (No2), encoded by ECI2.
- 1.0175e-05 prot_O75521 [extracellular] + pmet_RE1573X [peroxisome] -> trans,cis-lauro-2,6-dienoyl-CoA [peroxisome]. Dodecenoyl Coenzyme A Isomerase (No2), encoded by ECI2.
- FAD + palmitoleoyl-CoA -> pmet_RE2913X in the peroxisome. RE2913X (arm), encoded by ACOX3 or ACOX1.
- 12.8601 prot_O15254 [extracellular] + pmet_RE2913X [peroxisome] -> FADH2 [peroxisome] + trans,cis-hexadeca-2,9-dienoyl-CoA [peroxisome]. RE2913X (No1), encoded by ACOX3.
- FADH2 + trans,cis-hexadeca-2,9-dienoyl-CoA -> pmet_RE2913X_REV in the peroxisome. RE2913X (reversible) (arm), encoded by ACOX3 or ACOX1.
- 12.8601 prot_O15254 [extracellular] + pmet_RE2913X_REV [peroxisome] -> FAD [peroxisome] + palmitoleoyl-CoA [peroxisome]. RE2913X (reversible) (No1), encoded by ACOX3.
- 12.8601 prot_Q15067 [extracellular] + pmet_RE2913X_REV [peroxisome] -> FAD [peroxisome] + palmitoleoyl-CoA [peroxisome]. RE2913X (reversible) (No2), encoded by ACOX1.
- 12.8601 prot_Q15067 [extracellular] + pmet_RE2913X [peroxisome] -> FADH2 [peroxisome] + trans,cis-hexadeca-2,9-dienoyl-CoA [peroxisome]. RE2913X (No2), encoded by ACOX1.
- (7Z)-tetradecenoyl-CoA + FAD -> pmet_RE2914X in the peroxisome. RE2914X (arm), encoded by ACOX3 or ACOX1.
- 12.8601 prot_O15254 [extracellular] + pmet_RE2914X [peroxisome] -> FADH2 [peroxisome] + trans,cis-myristo-2,7-dienoyl-CoA [peroxisome]. RE2914X (No1), encoded by ACOX3.
- FADH2 + trans,cis-myristo-2,7-dienoyl-CoA -> pmet_RE2914X_REV in the peroxisome. RE2914X (reversible) (arm), encoded by ACOX3 or ACOX1.
- 12.8601 prot_O15254 [extracellular] + pmet_RE2914X_REV [peroxisome] -> (7Z)-tetradecenoyl-CoA [peroxisome] + FAD [peroxisome]. RE2914X (reversible) (No1), encoded by ACOX3.
- 12.8601 prot_Q15067 [extracellular] + pmet_RE2914X_REV [peroxisome] -> (7Z)-tetradecenoyl-CoA [peroxisome] + FAD [peroxisome]. RE2914X (reversible) (No2), encoded by ACOX1.
- 12.8601 prot_Q15067 [extracellular] + pmet_RE2914X [peroxisome] -> FADH2 [peroxisome] + trans,cis-myristo-2,7-dienoyl-CoA [peroxisome]. RE2914X (No2), encoded by ACOX1.
- AKG [peroxisome] + O2 [peroxisome] + 3(S)-Phytanoyl Coenzyme A [peroxisome] + 9.8666 prot_O14832 [extracellular] -> CO2 [peroxisome] + succinate [peroxisome] + 3(S)-2-Hydroxyphytanoyl Coenzyme A [peroxisome]. Phytanoyl Coenzyme A Dioxygenase (No1), encoded by PHYH.
- ATP [peroxisome] + CoA [peroxisome] + phytanic acid [peroxisome] + 0.0095785 prot_O14975 [extracellular] -> AMP [peroxisome] + PPi [peroxisome] + 3(S)-Phytanoyl Coenzyme A [peroxisome]. Phytanate- Coenzyme A Ligase (No1), encoded by SLC27A2.
- AMP [peroxisome] + PPi [peroxisome] + 3(S)-Phytanoyl Coenzyme A [peroxisome] + 0.00023148 prot_O14975 [extracellular] -> ATP [peroxisome] + CoA [peroxisome] + phytanic acid [peroxisome]. Phytanate- Coenzyme A Ligase (reversible) (No1), encoded by SLC27A2.
- (4Z,7Z,10Z,13Z,16Z,19Z)-docosahexaenoyl-CoA [endoplasmic reticulum] + 3 H+ [endoplasmic reticulum] + NADPH [endoplasmic reticulum] + 3.8052e-06 prot_Q9BW60 [extracellular] -> (7Z,10Z,13Z,16Z)-docosatetraenoyl-CoA [endoplasmic reticulum] + NADP+ [endoplasmic reticulum]. RE3147R (No1), encoded by ELOVL1.
- (7Z,10Z,13Z,16Z)-docosatetraenoyl-CoA [endoplasmic reticulum] + NADP+ [endoplasmic reticulum] + 1.4172e-07 prot_Q9BW60 [extracellular] -> (4Z,7Z,10Z,13Z,16Z,19Z)-docosahexaenoyl-CoA [endoplasmic reticulum] + 3 H+ [endoplasmic reticulum] + NADPH [endoplasmic reticulum]. RE3147R (reversible) (No1), encoded by ELOVL1.

Subsystem: Fatty acid oxidation